Amino sugar and nucleotide sugar metabolism in Clostridiales bacterium S5-A14a (metagenomic species pangenome msp_1259c)
Subsystem of Gut microbiome atlas model msp_1259c, a genome-scale metabolic model of Clostridiales bacterium S5-A14a (metagenomic species pangenome msp_1259c). It holds 9 reactions.
The model file names no subsystems; reactions are grouped by the subsystem or pathway that their identifiers have in BiGG, VMH, KEGG or MetaCyc, so a group may be only a fragment of its pathway.

1. Hexosaminidase (rxn00016), EC 3.2.1.52
   H2O + Chitobiose → 2 N-Acetyl-D-glucosamine  (cytosol)

2. N-Acetylneuraminate pyruvate-lyase (rxn01322), EC 4.1.3.3
   Neu5Ac ⇌ Pyruvate + N-Acetyl-D-mannosamine  (cytosol)

3. D-Glucosamine 1-phosphate 1,6-phosphomutase (rxn01485), EC 5.4.2.10, 5.4.2.2
   D-Glucosamine1-phosphate ⇌ D-Glucosamine phosphate  (cytosol)

4. Acetyl-CoA:D-glucosamine-1-phosphate N-acetyltransferase (rxn03638), EC 2.3.1.157, 2.3.1.4
   Acetyl-CoA + D-Glucosamine1-phosphate → CoA + H+ + N-Acetyl-D-glucosamine1-phosphate  (cytosol)

5. UTP:N-acetyl-alpha-D-glucosamine-1-phosphate uridylyltransferase (rxn00293), EC 2.7.7.23
   UTP + N-Acetyl-D-glucosamine1-phosphate ⇌ PPi + UDP-N-acetylglucosamine  (cytosol)

6. Phosphoenolpyruvate:UDP-N-acetyl-D-glucosamine (rxn00461), EC 2.5.1.7
   UDP-N-acetylglucosamine + Phosphoenolpyruvate ⇌ Phosphate + H+ + UDP-N-acetylglucosamine enolpyruvate  (cytosol)

7. UDP-N-acetylmuramate:NADP+ oxidoreductase (rxn02284), EC 1.1.1.158
   NADH + H+ + UDP-N-acetylglucosamine enolpyruvate → NAD + UDP-MurNAc  (cytosol)

8. UDP-N-acetylmuramate:NADP+ oxidoreductase (rxn02285), EC 1.1.1.158
   NADPH + H+ + UDP-N-acetylglucosamine enolpyruvate → NADP + UDP-MurNAc  (cytosol)

9. rxn07474, EC 2.6.1.-
   2-Oxoglutarate + UDP-L-Ara4N → L-Glutamate + UDP-L-Ara4O  (cytosol)